One subsystem of Path2Models BMID000000140968, a genome-scale metabolic model of Escherichia coli (strain 55989 / EAEC): 4 reactions and 5 genes.
The model assigns no subsystems; reactions are grouped by the KEGG pathway of their KEGG reaction, so a group may be only a fragment of its pathway. Arrows are two-way because the pipeline did not curate directions.

reaction | equation | compartment | EC | gene rule | PMID
Phenylacetaldehyde:NAD+ oxidoreductase | H2O + phenylacetaldehyde + NAD(+) <-> 2 H(+) + NADH(2-) + phenylacetate | intracellular | 1.2.1.39, 1.2.1.5 | EC55989_1521 or MetaCyc_GJOM_1555_MONOMER | -
acrylamide hydro-lyase | H2O + acrylonitrile <-> acrylamide | intracellular | 4.2.1.66, 4.2.1.84 | - | -
R05551 | H2O + acrylamide <-> acrylate + NH4(+) | intracellular | 3.5.1.4, 3.5.1.49 | MetaCyc_GJOM_625_MONOMER or MetaCyc_GJOM_1481_MONOMER or MetaCyc_GJOM_4816_MONOMER | -
Acrylonitrile aminohydrolase | H(+) + 2 H2O + acrylonitrile <-> H(+) + acrylate + NH4(+) | intracellular | 3.5.5.1, 3.5.5.5, 3.5.5.7 | - | -

Subsystem: Styrene degradation